# Histidine metabolism - Aeromonas hydrophila subsp. hydrophila AL09-71
KEGG pathway ahr00340
Organism: Aeromonas hydrophila subsp. hydrophila AL09-71 (Prokaryotes > Bacteria > other Gammaproteobacteria > Aeromonas)
Derived from the reference map by orthology, which does not show that the pathway is active here.
Class: Metabolism > Amino acid metabolism

Histidine biosynthesis, PRPP => histidine (module M00026, complete in this genome)
Step 1: 5-Phospho-alpha-D-ribose 1-diphosphate <=> 1-(5-Phospho-D-ribosyl)-ATP. 1-(5-Phospho-D-ribosyl)-ATP + Diphosphate <=> ATP + 5-Phospho-alpha-D-ribose 1-diphosphate (R01071, EC 2.4.2.17). Catalysed by ATP phosphoribosyltransferase: hisG (V428_12420).
Step 2: 1-(5-Phospho-D-ribosyl)-ATP => Phosphoribosyl-AMP. 1-(5-Phospho-D-ribosyl)-ATP + H2O <=> Phosphoribosyl-AMP + Diphosphate (R04035, EC 3.6.1.31). Catalysed by phosphoribosyl-AMP cyclohydrolase / phosphoribosyl-ATP pyrophosphohydrolase: V428_12470.
Step 3: Phosphoribosyl-AMP => 5-(5-Phospho-D-ribosylaminoformimino)-1-(5-phosphoribosyl)-imidazole-4-carboxamide. Phosphoribosyl-AMP + H2O <=> 5-(5-Phospho-D-ribosylaminoformimino)-1-(5-phosphoribosyl)-imidazole-4-carboxamide (R04037, EC 3.5.4.19). Catalysed by phosphoribosyl-AMP cyclohydrolase / phosphoribosyl-ATP pyrophosphohydrolase: V428_12470.
Step 4: 5-(5-Phospho-D-ribosylaminoformimino)-1-(5-phosphoribosyl)-imidazole-4-carboxamide <=> N-(5'-Phospho-D-1'-ribulosylformimino)-5-amino-1-(5''-phospho-D-ribosyl)-4-imidazolecarboxamide (R04640, EC 5.3.1.16). Catalysed by phosphoribosylformimino-5-aminoimidazole carboxamide ribotide isomerase: V428_12445.
Step 5: N-(5'-Phospho-D-1'-ribulosylformimino)-5-amino-1-(5''-phospho-D-ribosyl)-4-imidazolecarboxamide => D-erythro-1-(Imidazol-4-yl)glycerol 3-phosphate. N-(5'-Phospho-D-1'-ribulosylformimino)-5-amino-1-(5''-phospho-D-ribosyl)-4-imidazolecarboxamide + L-Glutamine <=> D-erythro-1-(Imidazol-4-yl)glycerol 3-phosphate + 1-(5'-Phosphoribosyl)-5-amino-4-imidazolecarboxamide + L-Glutamate (R04558, EC 4.3.2.10). Catalysed by imidazole glycerol-phosphate synthase subunit HisF: V428_12465; imidazole glycerol-phosphate synthase subunit HisH: V428_12440.
Step 6: D-erythro-1-(Imidazol-4-yl)glycerol 3-phosphate => 3-(Imidazol-4-yl)-2-oxopropyl phosphate. D-erythro-1-(Imidazol-4-yl)glycerol 3-phosphate <=> 3-(Imidazol-4-yl)-2-oxopropyl phosphate + H2O (R03457, EC 4.2.1.19). Catalysed by imidazoleglycerol-phosphate dehydratase / histidinol-phosphatase: V428_12435.
Step 7: 3-(Imidazol-4-yl)-2-oxopropyl phosphate <=> L-Histidinol phosphate. L-Histidinol phosphate + 2-Oxoglutarate <=> 3-(Imidazol-4-yl)-2-oxopropyl phosphate + L-Glutamate (R03243, EC 2.6.1.9). Catalysed by histidinol-phosphate aminotransferase: V428_12430.
Step 8: L-Histidinol phosphate => L-Histidinol. L-Histidinol phosphate + H2O <=> L-Histidinol + Orthophosphate (R03013, EC 3.1.3.15). Catalysed by imidazoleglycerol-phosphate dehydratase / histidinol-phosphatase: V428_12435; histidinol-phosphatase: V428_21985.
Step 9: L-Histidinol => L-Histidinal. L-Histidinol + NAD+ <=> L-Histidinal + NADH + H+ (R03012, EC 1.1.1.23). Catalysed by histidinol dehydrogenase: hisD (V428_12425).
Step 10: L-Histidinal => L-Histidine. L-Histidinal + H2O + NAD+ <=> L-Histidine + NADH + H+ (R01163, EC 1.1.1.23). Catalysed by histidinol dehydrogenase: hisD.

Histidine degradation, histidine => N-formiminoglutamate => glutamate (module M00045, complete in this genome)
Step 1: L-Histidine => Urocanate. L-Histidine <=> Urocanate + Ammonia (R01168, EC 4.3.1.3). Catalysed by histidine ammonia-lyase: V428_02010, V428_18765.
Step 2: Urocanate => 4-Imidazolone-5-propanoate. 4-Imidazolone-5-propanoate <=> Urocanate + H2O (R02914, EC 4.2.1.49). Catalysed by urocanate hydratase: V428_02005.
Step 3: 4-Imidazolone-5-propanoate => N-Formimino-L-glutamate. 4-Imidazolone-5-propanoate + H2O <=> N-Formimino-L-glutamate (R02288, EC 3.5.2.7). Catalysed by imidazolonepropionase: V428_01995.
Step 4: N-Formimino-L-glutamate => N-Formyl-L-glutamate. Reaction R02286. No gene is listed for this step.
Step 5: N-Formyl-L-glutamate => L-Glutamate. Reaction R00525. No gene is listed for this step.
- Alternative to steps 4-5: N-Formimino-L-glutamate => L-Glutamate. N-Formimino-L-glutamate + H2O <=> L-Glutamate + Formamide (R02285, EC 3.5.3.8). Catalysed by formiminoglutamase: V428_02000.

Further reactions
- L-Glutamate + L-Cysteine => gamma-L-Glutamyl-L-cysteine. ATP + L-Glutamate + L-Cysteine <=> ADP + Orthophosphate + gamma-L-Glutamyl-L-cysteine (R00894, EC 6.3.2.2). Catalysed by glutamate---cysteine ligase: V428_03845.

Modules complete in this genome
- Histidine biosynthesis, PRPP => histidine (M00026)
- Histidine degradation, histidine => N-formiminoglutamate => glutamate (M00045)
